One subsystem of EMBL GEMs Staphylococcus lugdunensis HKU09 01, a genome-scale metabolic model of Staphylococcus lugdunensis HKU09 01: 3 reactions and 2 genes.
The model file names no subsystems; reactions are grouped by the subsystem or pathway that their identifiers have in BiGG, VMH, KEGG or MetaCyc, so a group may be only a fragment of its pathway.

1. Acetyl CoA C acyltransferase  decanoyl CoA, EC 2.3.1.16
   Acetyl-CoA + Decanoyl CoA ⇌ 3-Oxododecanoyl-CoA + CoA  (cytosol)

2. Acyl CoA dehydrogenase  decanoyl CoA, EC 1.1.1, 1.3.99.3
   NAD+ + Decanoyl CoA ⇌ Trans-Dec-2-enoyl-CoA + H+ + NADH  (cytosol)

3. B-ketoacyl synthetase (n-C14:0), EC 2.3.1.41
   Acetyl-CoA + 17 H+ + 6 Malonyl-CoA + 12 NADPH → 6 CO2 + 7 CoA + 5 H2O + 12 NADP+ + Tetradecanoate (n-C14:0)  (cytosol)
   Genes: AL499_RS03750 [WP_002459525_1] and WP_002478427.1

Subsystem: Lipids